# Biosynthesis of secondary metabolites - Sphingobacterium sp. DR205 (part 3 of 3)
KEGG pathway spdr01110
Organism: Sphingobacterium sp. DR205 (Prokaryotes > Bacteria > Bacteroidota > Sphingobacterium)
Genes are placed on KEGG's reference pathway by orthology. The organism may not use every step.

## Further reactions
- Phosphatidate <=> 1-Acyl-sn-glycerol 3-phosphate. Phosphatidate + CoA <=> 1-Acyl-sn-glycerol 3-phosphate + Acyl-CoA (R02241, EC 2.3.1.51). Catalysed by 1-acyl-sn-glycerol-3-phosphate acyltransferase: G6053_02980, G6053_04355.
- Phosphatidylcholine <=> 1,2-Diacyl-sn-glycerol. Phosphatidylcholine + H2O <=> 1,2-Diacyl-sn-glycerol + Choline phosphate (R01312, EC 3.1.4.3). Catalysed by phospholipase C: G6053_01875, G6053_04315, G6053_25520.
- Phosphatidylethanolamine <=> 1,2-Diacyl-sn-glycerol. Phosphatidylethanolamine + H2O <=> 1,2-Diacyl-sn-glycerol + Ethanolamine phosphate (R02052, EC 3.1.4.3). Catalysed by phospholipase C: G6053_01875, G6053_04315, G6053_25520.
- ADP <=> ATP. ATP + NDP <=> ADP + Nucleoside triphosphate (R00331, EC 2.7.4.6). Catalysed by nucleoside-diphosphate kinase: G6053_28965.
- L-Ornithine <=> L-Glutamate 5-semialdehyde. L-Ornithine + 2-Oxoglutarate <=> L-Glutamate 5-semialdehyde + L-Glutamate (R00667, EC 2.6.1.13). Catalysed by ornithine--oxo-acid transaminase: rocD (G6053_12670).
- L-Glutamate 5-semialdehyde <=> L-Glutamyl 5-phosphate. L-Glutamate 5-semialdehyde + Orthophosphate + NADP+ <=> L-Glutamyl 5-phosphate + NADPH + H+ (R03313, EC 1.2.1.41). Catalysed by glutamate-5-semialdehyde dehydrogenase: G6053_03385.
- N-Acetyl-L-glutamate 5-semialdehyde <=> N-Acetyl-L-glutamate 5-phosphate. N-Acetyl-L-glutamate 5-semialdehyde + Orthophosphate + NADP+ <=> N-Acetyl-L-glutamate 5-phosphate + NADPH + H+ (R03443, EC 1.2.1.38). Catalysed by N-acetyl-gamma-glutamyl-phosphate reductase: G6053_03140.
- S-Adenosylmethioninamine + Putrescine <=> Spermidine. S-Adenosylmethioninamine + Putrescine <=> 5'-Methylthioadenosine + Spermidine (R01920, EC 2.5.1.16). Catalysed by spermidine synthase: G6053_20710.
- sn-Glycerol 3-phosphate <=> Glycerone phosphate. sn-Glycerol 3-phosphate + NAD+ <=> Glycerone phosphate + NADH + H+ (R00842, EC 1.1.1.94). Catalysed by glycerol-3-phosphate dehydrogenase (NAD(P)+): G6053_16305, G6053_17975.
- sn-Glycerol 3-phosphate <=> Glycerone phosphate. sn-Glycerol 3-phosphate + NADP+ <=> Glycerone phosphate + NADPH + H+ (R00844, EC 1.1.1.94). Catalysed by glycerol-3-phosphate dehydrogenase (NAD(P)+): G6053_16305, G6053_17975.
- sn-Glycerol 3-phosphate <=> Glycerone phosphate. sn-Glycerol 3-phosphate + FAD <=> Glycerone phosphate + FADH2 (R00848, EC 1.1.5.3). Catalysed by glycerol-3-phosphate dehydrogenase: G6053_20870.
- sn-Glycerol 3-phosphate <=> 1-Acyl-sn-glycerol 3-phosphate. Acyl phosphate + sn-Glycerol 3-phosphate <=> 1-Acyl-sn-glycerol 3-phosphate + Orthophosphate (R12241, EC 2.3.1.275). Catalysed by acyl phosphate:glycerol-3-phosphate acyltransferase: plsY (G6053_06325).
- D-Ribulose 5-phosphate <=> D-Xylulose 5-phosphate (R01529, EC 5.1.3.1). Catalysed by ribulose-phosphate 3-epimerase: G6053_12150.
- 2-Polyprenyl-6-methoxy-1,4-benzoquinone <=> 2-Polyprenyl-3-methyl-6-methoxy-1,4-benzoquinone. 2-Polyprenyl-6-methoxy-1,4-benzoquinone + S-Adenosyl-L-methionine <=> 2-Polyprenyl-3-methyl-6-methoxy-1,4-benzoquinone + S-Adenosyl-L-homocysteine (R08774). Catalysed by demethylmenaquinone methyltransferase / 2-methoxy-6-polyprenyl-1,4-benzoquinol methylase: ubiE.
- D-Fructose 6-phosphate <=> D-Fructose 1,6-bisphosphate. ATP + D-Fructose 6-phosphate <=> ADP + D-Fructose 1,6-bisphosphate (R00756, EC 2.7.1.11). Catalysed by 6-phosphofructokinase 1: pfkA (G6053_11830), pfkA (G6053_29130); 6-phosphofructokinase 2: G6053_12295.
- D-Fructose 1,6-bisphosphate <=> Glycerone phosphate + D-Glyceraldehyde 3-phosphate (R01068, EC 4.1.2.13). Catalysed by fructose-bisphosphate aldolase, class II: fbaA (G6053_24550); fructose-bisphosphate aldolase, class I: G6053_23910.
- D-Glyceraldehyde 3-phosphate <=> Glycerone phosphate (R01015, EC 5.3.1.1). Catalysed by triosephosphate isomerase (TIM): G6053_05410.
- D-Glyceraldehyde 3-phosphate <=> 3-Phospho-D-glyceroyl phosphate. D-Glyceraldehyde 3-phosphate + Orthophosphate + NAD+ <=> 3-Phospho-D-glyceroyl phosphate + NADH + H+ (R01061, EC 1.2.1.12). Catalysed by glyceraldehyde 3-phosphate dehydrogenase (phosphorylating): G6053_02200, gap (G6053_11820), gap (G6053_12370).
- D-Glyceraldehyde 3-phosphate + D-Fructose 6-phosphate <=> D-Erythrose 4-phosphate + D-Xylulose 5-phosphate. D-Fructose 6-phosphate + D-Glyceraldehyde 3-phosphate <=> D-Erythrose 4-phosphate + D-Xylulose 5-phosphate (R01067, EC 2.2.1.1). Catalysed by transketolase: G6053_15910, G6053_15915, G6053_26050, G6053_26055.
- D-Glyceraldehyde 3-phosphate + Sedoheptulose 7-phosphate <=> D-Xylulose 5-phosphate + D-Ribose 5-phosphate. Sedoheptulose 7-phosphate + D-Glyceraldehyde 3-phosphate <=> D-Ribose 5-phosphate + D-Xylulose 5-phosphate (R01641, EC 2.2.1.1). Catalysed by transketolase: G6053_15910, G6053_15915, G6053_26050, G6053_26055.
- D-Ribose 5-phosphate <=> 5-Phospho-alpha-D-ribose 1-diphosphate. ATP + D-Ribose 5-phosphate <=> AMP + 5-Phospho-alpha-D-ribose 1-diphosphate (R01049, EC 2.7.6.1). Catalysed by ribose-phosphate pyrophosphokinase: G6053_20110, G6053_26700.
- D-Ribose 5-phosphate <=> D-Ribulose 5-phosphate (R01056, EC 5.3.1.6). Catalysed by ribose 5-phosphate isomerase B: rpiB (G6053_04590).
- D-Glyceraldehyde 3-phosphate + Sedoheptulose 7-phosphate <=> D-Erythrose 4-phosphate + D-Fructose 6-phosphate. Sedoheptulose 7-phosphate + D-Glyceraldehyde 3-phosphate <=> D-Erythrose 4-phosphate + D-Fructose 6-phosphate (R08575, EC 2.2.1.2). Catalysed by transaldolase: fsa (G6053_15920), fsa (G6053_25730).
- D-Fructose 6-phosphate <=> D-Fructose 1,6-bisphosphate. D-Fructose 1,6-bisphosphate + H2O <=> D-Fructose 6-phosphate + Orthophosphate (R00762, EC 3.1.3.11). Catalysed by fructose-1,6-bisphosphatase I: fbp (G6053_19545).
- 2-Oxoadipate <=> Glutaryl-CoA. 2-Oxoadipate + CoA + NAD+ <=> Glutaryl-CoA + CO2 + NADH + H+ (R01933, EC 1.2.1.-). Catalysed by dihydrolipoyl dehydrogenase: lpdA; 2-oxoglutarate dehydrogenase E2 component (dihydrolipoamide succinyltransferase): G6053_24260, odhB.
- Glutaryl-CoA <=> Crotonoyl-CoA. Glutaryl-CoA + Electron-transferring flavoprotein <=> Crotonoyl-CoA + Reduced electron-transferring flavoprotein + CO2 (R02488, EC 1.3.8.6). Catalysed by glutaryl-CoA dehydrogenase: G6053_03280, G6053_26020.
- Indole <=> L-Tryptophan. L-Serine + Indole <=> L-Tryptophan + H2O (R00674, EC 4.2.1.20). Catalysed by tryptophan synthase alpha chain: G6053_04320; tryptophan synthase beta chain: trpB.
- S-Adenosyl-L-methionine <=> S-Adenosylmethioninamine. S-Adenosyl-L-methionine + H+ <=> S-Adenosylmethioninamine + CO2 (R00178, EC 4.1.1.50). Catalysed by S-adenosylmethionine decarboxylase: G6053_20725.
- L-Arginine <=> Urea + L-Ornithine. L-Arginine + H2O <=> L-Ornithine + Urea (R00551, EC 3.5.3.1). Catalysed by arginase: rocF (G6053_12675).
- L-Arginine <=> Agmatine. L-Arginine <=> Agmatine + CO2 (R00566, EC 4.1.1.19). Catalysed by arginine decarboxylase: G6053_20860.
- Agmatine <=> N-Carbamoylputrescine. Agmatine + H2O <=> N-Carbamoylputrescine + Ammonia (R01416, EC 3.5.3.12). Catalysed by agmatine deiminase: G6053_09515.
- Prephenate <=> 3-(4-Hydroxyphenyl)pyruvate. Prephenate + NAD+ <=> 3-(4-Hydroxyphenyl)pyruvate + CO2 + NADH + H+ (R01728, EC 1.3.1.12). Catalysed by prephenate dehydrogenase: G6053_09260.
- Isocitrate <=> Oxalosuccinate. Isocitrate + NADP+ <=> Oxalosuccinate + NADPH + H+ (R01899, EC 1.1.1.42). Catalysed by isocitrate dehydrogenase: G6053_16390, icd (G6053_19870).
- Oxalosuccinate <=> 2-Oxoglutarate. Oxalosuccinate <=> 2-Oxoglutarate + CO2 (R00268, EC 1.1.1.42). Catalysed by isocitrate dehydrogenase: G6053_16390, icd.
- (S)-Malate <=> Oxaloacetate. (S)-Malate + Quinone <=> Oxaloacetate + Hydroquinone (R00361, EC 1.1.5.4). Catalysed by malate dehydrogenase (quinone): G6053_19925.
- (S)-Malate <=> Fumarate. (S)-Malate <=> Fumarate + H2O (R01082, EC 4.2.1.2). Catalysed by fumarate hydratase, class II: fumC (G6053_28165).
- D-Glucose 1-phosphate <=> alpha-D-Glucose 6-phosphate (R00959, EC 5.4.2.2). Catalysed by phosphoglucomutase: G6053_00305.
- alpha-D-Glucose 6-phosphate <=> beta-D-Glucose 6-phosphate (R02739, EC 5.3.1.9). Catalysed by glucose-6-phosphate isomerase: pgi (G6053_00730).
- beta-D-Glucose 6-phosphate <=> D-Glucono-1,5-lactone 6-phosphate. beta-D-Glucose 6-phosphate + NADP+ <=> D-Glucono-1,5-lactone 6-phosphate + NADPH + H+ (R02736, EC 1.1.1.363, 1.1.1.49). Catalysed by glucose-6-phosphate 1-dehydrogenase: G6053_18925.
- D-Glucono-1,5-lactone 6-phosphate <=> 6-Phospho-D-gluconate. D-Glucono-1,5-lactone 6-phosphate + H2O <=> 6-Phospho-D-gluconate (R02035, EC 3.1.1.31). Catalysed by 6-phosphogluconolactonase: pgl (G6053_18920); 6-phosphogluconolactonase: G6053_27190.
- 6-Phospho-D-gluconate <=> D-Ribulose 5-phosphate. 6-Phospho-D-gluconate + NADP+ <=> D-Ribulose 5-phosphate + CO2 + NADPH + H+ (R01528, EC 1.1.1.44). Catalysed by 6-phosphogluconate dehydrogenase: gndA (G6053_18930).
- 6-Phospho-D-gluconate <=> D-Ribulose 5-phosphate. 6-Phospho-D-gluconate + NAD+ <=> D-Ribulose 5-phosphate + CO2 + NADH + H+ (R10221, EC 1.1.1.343). Catalysed by 6-phosphogluconate dehydrogenase: gndA.
- beta-D-Glucose 6-phosphate <=> D-Glucono-1,5-lactone 6-phosphate. beta-D-Glucose 6-phosphate + NAD+ <=> D-Glucono-1,5-lactone 6-phosphate + NADH + H+ (R10907, EC 1.1.1.363). Catalysed by glucose-6-phosphate 1-dehydrogenase: G6053_18925.
- alpha-D-Glucose 6-phosphate <=> beta-D-Fructose 6-phosphate (R02740, EC 5.3.1.9). Catalysed by glucose-6-phosphate isomerase: pgi.
- alpha-D-Glucose 6-phosphate <=> D-Fructose 6-phosphate (R13199, EC 5.3.1.9). Catalysed by glucose-6-phosphate isomerase: pgi.
- D-Glucose 1-phosphate <=> D-Glucose 6-phosphate (R08639, EC 5.4.2.2). Catalysed by phosphoglucomutase: G6053_00305.
- D-Glucose 6-phosphate <=> D-Glucose. ATP + D-Glucose <=> ADP + D-Glucose 6-phosphate (R00299, EC 2.7.1.2). Catalysed by glucokinase: G6053_06890.
- D-Glucono-1,5-lactone <=> D-Gluconic acid. D-Glucono-1,5-lactone + H2O <=> D-Gluconic acid (R01519, EC 3.1.1.17). Catalysed by gluconolactonase: G6053_15370, G6053_20165.
- D-Gluconic acid <=> 6-Phospho-D-gluconate. ATP + D-Gluconic acid <=> ADP + 6-Phospho-D-gluconate (R01737, EC 2.7.1.12). Catalysed by gluconokinase: G6053_02495.
- D-Glucose 6-phosphate <=> D-Fructose 6-phosphate (R00771, EC 5.3.1.9). Catalysed by glucose-6-phosphate isomerase: pgi.
- D-Glucose 6-phosphate <=> 1D-myo-Inositol 3-phosphate (R07324, EC 5.5.1.4). Catalysed by myo-inositol-1-phosphate synthase: G6053_20035.
- myo-Inositol <=> 2,4,6/3,5-Pentahydroxycyclohexanone. myo-Inositol + NAD+ <=> 2,4,6/3,5-Pentahydroxycyclohexanone + NADH + H+ (R01183, EC 1.1.1.18). Catalysed by myo-inositol 2-dehydrogenase / D-chiro-inositol 1-dehydrogenase: G6053_09665, G6053_11935.
- L-Homoserine <=> O-Succinyl-L-homoserine. Succinyl-CoA + L-Homoserine <=> CoA + O-Succinyl-L-homoserine (R01777, EC 2.3.1.46). Catalysed by homoserine O-acetyltransferase/O-succinyltransferase: metX (G6053_10905); homoserine O-succinyltransferase/O-acetyltransferase: metA (G6053_13125).
- Succinate <=> Succinyl-CoA. ATP + Succinate + CoA <=> ADP + Orthophosphate + Succinyl-CoA (R00405, EC 6.2.1.5). Catalysed by succinyl-CoA synthetase alpha subunit: sucD (G6053_05020); succinyl-CoA synthetase beta subunit: sucC (G6053_04225).
- Succinate <=> Fumarate. Quinone + Succinate <=> Hydroquinone + Fumarate (R02164, EC 1.3.5.1). Catalysed by succinate dehydrogenase flavoprotein subunit: G6053_03045, G6053_13245; succinate dehydrogenase iron-sulfur subunit: G6053_03040, G6053_13250; succinate dehydrogenase cytochrome b subunit: G6053_03050, G6053_07315, G6053_13240.
- Succinate <=> Succinyl-CoA. Succinyl-CoA + Acetate <=> Acetyl-CoA + Succinate (R10343, EC 2.8.3.18). Catalysed by succinyl-CoA:acetate CoA-transferase: G6053_05045.
- L-Threonine <=> Glycine. L-Threonine <=> Glycine + Acetaldehyde (R00751, EC 4.1.2.48). Catalysed by threonine aldolase: G6053_12780.
- L-Threonine <=> 2-Oxobutanoate. L-Threonine <=> 2-Oxobutanoate + Ammonia (R00996, EC 4.3.1.19). Catalysed by threonine dehydratase: ilvA.
- Links Echinenone and 3'-Hydroxyechinenone. Echinenone + 2 Reduced ferredoxin + H+ + Oxygen <=> 3'-Hydroxyechinenone + 2 Oxidized ferredoxin + H2O (R07561, EC 1.14.15.24). Catalysed by beta-carotene 3-hydroxylase: G6053_06940.
- Links 3'-Hydroxyechinenone and Adonixanthin. 3'-Hydroxyechinenone + 2 Reduced ferredoxin + H+ + Oxygen <=> Adonixanthin + 2 Oxidized ferredoxin + H2O (R07569, EC 1.14.15.24). Catalysed by beta-carotene 3-hydroxylase: G6053_06940.
- Echinenone <=> 3-Hydroxyechinenone. Echinenone + 2 Reduced ferredoxin + H+ + Oxygen <=> 3-Hydroxyechinenone + 2 Oxidized ferredoxin + H2O (R07562, EC 1.14.15.24). Catalysed by beta-carotene 3-hydroxylase: G6053_06940.
- 3-Hydroxyechinenone <=> Adonixanthin. 3-Hydroxyechinenone + 2 Reduced ferredoxin + H+ + Oxygen <=> Adonixanthin + 2 Oxidized ferredoxin + H2O (R07570, EC 1.14.15.24). Catalysed by beta-carotene 3-hydroxylase: G6053_06940.
- Penicillin <=> 6-Aminopenicillanate. Penicillin + H2O <=> Carboxylate + 6-Aminopenicillanate (R02170, EC 3.5.1.11). Catalysed by penicillin G amidase: G6053_11275.
- Fe-coproporphyrin III <=> Coproporphyrin III. Fe-coproporphyrin III + 2 H+ <=> Coproporphyrin III + Fe2+ (R11329, EC 4.99.1.9). Catalysed by protoporphyrin/coproporphyrin ferrochelatase: hemH.
- Aminofructose 6-phosphate <=> Iminoerythrose 4-phosphate. Aminofructose 6-phosphate + D-Ribose 5-phosphate <=> Iminoerythrose 4-phosphate + Sedoheptulose 7-phosphate (R06590, EC 2.2.1.1). Catalysed by transketolase: G6053_15910, G6053_15915, G6053_26050, G6053_26055.
- AMP <=> ADP. ATP + AMP <=> 2 ADP (R00127, EC 2.7.4.3). Catalysed by adenylate kinase: G6053_09380.
- IMP <=> 1-(5'-Phosphoribosyl)-5-formamido-4-imidazolecarboxamide. IMP + H2O <=> 1-(5'-Phosphoribosyl)-5-formamido-4-imidazolecarboxamide (R01127, EC 3.5.4.10). Catalysed by phosphoribosylaminoimidazolecarboxamide formyltransferase / IMP cyclohydrolase: purH (G6053_09470).
- IMP <=> Xanthosine 5'-phosphate. IMP + NAD+ + H2O <=> Xanthosine 5'-phosphate + NADH + H+ (R01130, EC 1.1.1.205). Catalysed by IMP dehydrogenase: guaB (G6053_05775).
- Xanthosine 5'-phosphate <=> Xanthine. Xanthosine 5'-phosphate + Diphosphate <=> Xanthine + 5-Phospho-alpha-D-ribose 1-diphosphate (R02142, EC 2.4.2.22, 2.4.2.8). Catalysed by hypoxanthine phosphoribosyltransferase: G6053_28420; xanthine phosphoribosyltransferase: xpt (G6053_16855).
- Xanthosine 5'-phosphate <=> Xanthosine. Xanthosine 5'-phosphate + H2O <=> Xanthosine + Orthophosphate (R02719, EC 3.1.3.5). Catalysed by 5'-nucleotidase: G6053_13145; 5'/3'-nucleotidase: surE (G6053_00125), surE (G6053_07040).
- Xanthosine <=> Xanthine. Xanthosine + Orthophosphate <=> Xanthine + alpha-D-Ribose 1-phosphate (R02297, EC 2.4.2.1). Catalysed by purine-nucleoside phosphorylase: G6053_28595.
- L-Asparagine <=> L-Aspartate. ATP + L-Aspartate + Ammonia <=> AMP + Diphosphate + L-Asparagine (R00483, EC 6.3.1.1). Catalysed by aspartate--ammonia ligase: G6053_09295.
- L-Asparagine <=> L-Aspartate. L-Asparagine + H2O <=> L-Aspartate + Ammonia (R00485, EC 3.5.1.1). Catalysed by L-asparaginase: G6053_26640; L-asparaginase / beta-aspartyl-peptidase: G6053_02080.
- Sulfate <=> Adenylyl sulfate. ATP + Sulfate <=> Diphosphate + Adenylyl sulfate (R00529, EC 2.7.7.4). Catalysed by sulfate adenylyltransferase subunit 1: G6053_13870; sulfate adenylyltransferase subunit 2: cysD (G6053_13865).
- L-Asparagine <=> L-Aspartate. ATP + L-Aspartate + L-Glutamine + H2O <=> AMP + Diphosphate + L-Asparagine + L-Glutamate (R00578, EC 6.3.5.4). Catalysed by asparagine synthase (glutamine-hydrolysing): asnB (G6053_07870), asnB (G6053_25625).
- N-Acetylornithine <=> L-Ornithine. N-Acetylornithine + H2O <=> Acetate + L-Ornithine (R00669, EC 3.5.1.16). Catalysed by acetylornithine deacetylase: G6053_02950.
- Ethanol <=> Acetaldehyde. Ethanol + NADP+ <=> Acetaldehyde + NADPH + H+ (R00746, EC 1.1.1.2). Catalysed by alcohol dehydrogenase (NADP+): G6053_10750, G6053_17370.
- 5-Phosphoribosylamine <=> 5-Phospho-alpha-D-ribose 1-diphosphate. 5-Phosphoribosylamine + Diphosphate + L-Glutamate <=> L-Glutamine + 5-Phospho-alpha-D-ribose 1-diphosphate + H2O (R01072, EC 2.4.2.14). Catalysed by amidophosphoribosyltransferase: G6053_06260.
- L-Leucine <=> 4-Methyl-2-oxopentanoate. L-Leucine + H2O + NAD+ <=> 4-Methyl-2-oxopentanoate + Ammonia + NADH + H+ (R01088, EC 1.4.1.9). Catalysed by leucine dehydrogenase: G6053_10160.
- L-Leucine <=> 4-Methyl-2-oxopentanoate. L-Leucine + 2-Oxoglutarate <=> 4-Methyl-2-oxopentanoate + L-Glutamate (R01090, EC 2.6.1.42). Catalysed by branched-chain amino acid aminotransferase: G6053_19965, G6053_27035, G6053_27865.
- Butanoyl-CoA <=> Crotonoyl-CoA. Butanoyl-CoA + NAD+ <=> Crotonoyl-CoA + NADH + H+ (R01171, EC 1.3.1.44). Catalysed by enoyl-[acyl-carrier protein] reductase / trans-2-enoyl-CoA reductase (NAD+): G6053_12465.
- alpha-D-Glucose <=> beta-D-Glucose (R01602, EC 5.1.3.3). Catalysed by aldose 1-epimerase: G6053_03235, G6053_09000, G6053_27820.
- beta-D-Glucose <=> beta-D-Glucose 6-phosphate. ATP + beta-D-Glucose <=> ADP + beta-D-Glucose 6-phosphate (R01600, EC 2.7.1.2). Catalysed by glucokinase: G6053_06890.
- alpha-D-Glucose <=> alpha-D-Glucose 6-phosphate. ATP + alpha-D-Glucose <=> ADP + alpha-D-Glucose 6-phosphate (R01786, EC 2.7.1.2). Catalysed by glucokinase: G6053_06890.
- (S)-3-Hydroxybutanoyl-CoA <=> Acetoacetyl-CoA. (S)-3-Hydroxybutanoyl-CoA + NAD+ <=> Acetoacetyl-CoA + NADH + H+ (R01975, EC 1.1.1.35). Catalysed by 3-hydroxyacyl-CoA dehydrogenase / enoyl-CoA hydratase / 3-hydroxybutyryl-CoA epimerase: G6053_10980.
- N-Acetylornithine <=> N-Acetyl-L-glutamate 5-semialdehyde. N-Acetylornithine + 2-Oxoglutarate <=> N-Acetyl-L-glutamate 5-semialdehyde + L-Glutamate (R02283, EC 2.6.1.11). Catalysed by acetylornithine/N-succinyldiaminopimelate aminotransferase: G6053_02930, G6053_24385.
- Bilirubin beta-diglucuronide <=> D-Urobilinogen. Bilirubin beta-diglucuronide + 2 H2O + 3 Reduced acceptor <=> D-Urobilinogen + 2 D-Glucuronate + 3 Acceptor (R04979, EC 3.2.1.31). Catalysed by beta-glucuronidase: G6053_15865, G6053_23030.
- Prunasin <=> Mandelonitrile. Prunasin + H2O <=> Mandelonitrile + D-Glucose (R02558, EC 3.2.1.21). Catalysed by beta-glucosidase: G6053_03825, bglX, G6053_26045; beta-glucosidase: G6053_12830.
- (R,R)-Butane-2,3-diol <=> (R)-Acetoin. (R,R)-Butane-2,3-diol + NAD+ <=> (R)-Acetoin + NADH + H+ (R02946, EC 1.1.1.4). Catalysed by (R,R)-butanediol dehydrogenase / meso-butanediol dehydrogenase / diacetyl reductase: G6053_19360.
- Prunasin <=> Amygdalin. Prunasin + D-Glucose <=> Amygdalin + H2O (R02985, EC 3.2.1.21). Catalysed by beta-glucosidase: G6053_03825, bglX, G6053_26045; beta-glucosidase: G6053_12830.
- (S)-3-Hydroxybutanoyl-CoA <=> Crotonoyl-CoA. (S)-3-Hydroxybutanoyl-CoA <=> Crotonoyl-CoA + H2O (R03026, EC 4.2.1.150, 4.2.1.17). Catalysed by short-chain-enoyl-CoA hydratase: G6053_29780; 3-hydroxyacyl-CoA dehydrogenase / enoyl-CoA hydratase / 3-hydroxybutyryl-CoA epimerase: G6053_10980.
- 5-Phosphoribosylamine <=> 5'-Phosphoribosylglycinamide. ATP + 5-Phosphoribosylamine + Glycine <=> ADP + Orthophosphate + 5'-Phosphoribosylglycinamide (R04144, EC 6.3.4.13). Catalysed by phosphoribosylamine---glycine ligase: purD (G6053_00325).
- 5'-Phosphoribosylglycinamide <=> 5'-Phosphoribosyl-N-formylglycinamide. 10-Formyltetrahydrofolate + 5'-Phosphoribosylglycinamide <=> Tetrahydrofolate + 5'-Phosphoribosyl-N-formylglycinamide (R04325, EC 2.1.2.2). Catalysed by phosphoribosylglycinamide formyltransferase 1: purN (G6053_12610).
- 5'-Phosphoribosyl-N-formylglycinamide <=> 2-(Formamido)-N1-(5'-phosphoribosyl)acetamidine. ATP + 5'-Phosphoribosyl-N-formylglycinamide + L-Glutamine + H2O <=> ADP + Orthophosphate + 2-(Formamido)-N1-(5'-phosphoribosyl)acetamidine + L-Glutamate (R04463, EC 6.3.5.3). Catalysed by phosphoribosylformylglycinamidine synthase: purL (G6053_19805).
- 2-(Formamido)-N1-(5'-phosphoribosyl)acetamidine <=> Aminoimidazole ribotide. ATP + 2-(Formamido)-N1-(5'-phosphoribosyl)acetamidine <=> ADP + Orthophosphate + Aminoimidazole ribotide (R04208, EC 6.3.3.1). Catalysed by phosphoribosylformylglycinamidine cyclo-ligase: G6053_09880.
- Aminoimidazole ribotide <=> 5-Carboxyamino-1-(5-phospho-D-ribosyl)imidazole. ATP + Aminoimidazole ribotide + HCO3- <=> ADP + Orthophosphate + 5-Carboxyamino-1-(5-phospho-D-ribosyl)imidazole (R07404, EC 6.3.4.18). Catalysed by 5-(carboxyamino)imidazole ribonucleotide synthase: G6053_04510.
- 5-Carboxyamino-1-(5-phospho-D-ribosyl)imidazole <=> 1-(5-Phospho-D-ribosyl)-5-amino-4-imidazolecarboxylate (R07405, EC 5.4.99.18). Catalysed by 5-(carboxyamino)imidazole ribonucleotide mutase: purE (G6053_04515).
- 1-(5-Phospho-D-ribosyl)-5-amino-4-imidazolecarboxylate <=> 1-(5'-Phosphoribosyl)-5-amino-4-(N-succinocarboxamide)-imidazole. ATP + 1-(5-Phospho-D-ribosyl)-5-amino-4-imidazolecarboxylate + L-Aspartate <=> ADP + Orthophosphate + 1-(5'-Phosphoribosyl)-5-amino-4-(N-succinocarboxamide)-imidazole (R04591, EC 6.3.2.6). Catalysed by phosphoribosylaminoimidazole-succinocarboxamide synthase: G6053_03580.
- 1-(5'-Phosphoribosyl)-5-amino-4-(N-succinocarboxamide)-imidazole <=> 1-(5'-Phosphoribosyl)-5-amino-4-imidazolecarboxamide. 1-(5'-Phosphoribosyl)-5-amino-4-(N-succinocarboxamide)-imidazole <=> Fumarate + 1-(5'-Phosphoribosyl)-5-amino-4-imidazolecarboxamide (R04559, EC 4.3.2.2). Catalysed by adenylosuccinate lyase: purB (G6053_26035).
- 1-(5'-Phosphoribosyl)-5-amino-4-imidazolecarboxamide <=> 1-(5'-Phosphoribosyl)-5-formamido-4-imidazolecarboxamide. 10-Formyltetrahydrofolate + 1-(5'-Phosphoribosyl)-5-amino-4-imidazolecarboxamide <=> Tetrahydrofolate + 1-(5'-Phosphoribosyl)-5-formamido-4-imidazolecarboxamide (R04560, EC 2.1.2.3). Catalysed by phosphoribosylaminoimidazolecarboxamide formyltransferase / IMP cyclohydrolase: purH.
- (2S,3S)-3-Hydroxy-2-methylbutanoyl-CoA <=> 2-Methylacetoacetyl-CoA. (2S,3S)-3-Hydroxy-2-methylbutanoyl-CoA + NAD+ <=> 2-Methylacetoacetyl-CoA + NADH + H+ (R04203, EC 1.1.1.35). Catalysed by 3-hydroxyacyl-CoA dehydrogenase / enoyl-CoA hydratase / 3-hydroxybutyryl-CoA epimerase: G6053_10980.
- (2S,3S)-3-Hydroxy-2-methylbutanoyl-CoA <=> 2-Methylbut-2-enoyl-CoA. (2S,3S)-3-Hydroxy-2-methylbutanoyl-CoA <=> 2-Methylbut-2-enoyl-CoA + H2O (R04204, EC 4.2.1.17). Catalysed by 3-hydroxyacyl-CoA dehydrogenase / enoyl-CoA hydratase / 3-hydroxybutyryl-CoA epimerase: G6053_10980.
- 2-Octaprenyl-6-methoxy-1,4-benzoquinone <=> 2-Octaprenyl-3-methyl-6-methoxy-1,4-benzoquinone. 2-Octaprenyl-6-methoxy-1,4-benzoquinone + S-Adenosyl-L-methionine <=> 2-Octaprenyl-3-methyl-6-methoxy-1,4-benzoquinone + S-Adenosyl-L-homocysteine (R04990). Catalysed by demethylmenaquinone methyltransferase / 2-methoxy-6-polyprenyl-1,4-benzoquinol methylase: ubiE.
- meso-2,3-Butanediol <=> (S)-Acetoin. meso-2,3-Butanediol + NAD+ <=> (S)-Acetoin + NADH + H+ (R10504, EC 1.1.1.-). Catalysed by (R,R)-butanediol dehydrogenase / meso-butanediol dehydrogenase / diacetyl reductase: G6053_19360.
- D-Fructose <=> D-Fructose 6-phosphate. ATP + D-Fructose <=> ADP + D-Fructose 6-phosphate (R00760, EC 2.7.1.4). Catalysed by fructokinase: G6053_21970.
- Sucrose <=> D-Fructose. Sucrose + H2O <=> D-Fructose + D-Glucose (R00801, EC 3.2.1.20, 3.2.1.26). Catalysed by alpha-glucosidase: G6053_01000, G6053_15855, G6053_19715; beta-fructofuranosidase: G6053_21955.
- UDP-glucose <=> alpha,alpha'-Trehalose 6-phosphate. UDP-glucose + alpha-D-Glucose 6-phosphate <=> UDP + alpha,alpha'-Trehalose 6-phosphate (R02737, EC 2.4.1.15). Catalysed by trehalose 6-phosphate synthase/phosphatase: G6053_12960.
- alpha,alpha'-Trehalose 6-phosphate <=> alpha,alpha-Trehalose. alpha,alpha'-Trehalose 6-phosphate + H2O <=> alpha,alpha-Trehalose + Orthophosphate (R02778, EC 3.1.3.12). Catalysed by trehalose 6-phosphate synthase/phosphatase: G6053_12960.
- Prephytoene diphosphate <=> all-trans-Phytoene + Diphosphate (R07270, EC 2.5.1.32). Catalysed by 15-cis-phytoene synthase: G6053_06935.
- Enzyme N6-(dihydrolipoyl)lysine + NAD+ <=> Enzyme N6-(lipoyl)lysine + NADH + H+ (R07618, EC 1.8.1.4). Catalysed by dihydrolipoyl dehydrogenase: lpdA.

## Other genes on the map
- plsX (G6053_04615): phosphate acyltransferase PlsX [K03621; EC 2.3.1.274]
- G6053_09520: carbon-nitrogen hydrolase [K12251; EC 3.5.1.53]

## Modules complete in this genome
- Lysine biosynthesis, DAP aminotransferase pathway, aspartate => lysine (M00527)
- Valine/isoleucine biosynthesis, pyruvate => valine / 2-oxobutanoate => isoleucine (M00019)
- Cysteine biosynthesis, serine => cysteine (M00021)
- Tryptophan biosynthesis, chorismate => tryptophan (M00023)
- Riboflavin biosynthesis, plants and bacteria, GTP => riboflavin/FMN/FAD (M00125)
- C10-C20 isoprenoid biosynthesis, bacteria (M00364)
- Histidine biosynthesis, PRPP => histidine (M00026)
- Threonine biosynthesis, aspartate => homoserine => threonine (M00018)
- Heme biosynthesis, plants and bacteria, glutamate => heme (M00121)
- C5 isoprenoid biosynthesis, non-mevalonate pathway (M00096)
- Lycopene biosynthesis, geranylgeranyl-PP => lycopene (M00097)
- Leucine biosynthesis, 2-oxoisovalerate => 2-oxoisocaproate (M00432)
- dTDP-L-Rha biosynthesis, Glc-1P => dTDP-L-Rha (M00793)

## Related pathways
- Glycolysis / Gluconeogenesis; Citrate cycle (TCA cycle); Pentose phosphate pathway; Ascorbate and aldarate metabolism; Mycolic acid biosynthesis; Ubiquinone and other terpenoid-quinone biosynthesis; Arginine biosynthesis; Purine metabolism; Alanine, aspartate and glutamate metabolism; Glycine, serine and threonine metabolism; Monobactam biosynthesis; Cysteine and methionine metabolism; Valine, leucine and isoleucine degradation; Valine, leucine and isoleucine biosynthesis; Lysine biosynthesis; Penicillin and cephalosporin biosynthesis; Carbapenem biosynthesis; Histidine metabolism; Tryptophan metabolism; Phenylalanine, tyrosine and tryptophan biosynthesis; Novobiocin biosynthesis; Cyanoamino acid metabolism; Starch and sucrose metabolism; Streptomycin biosynthesis; Polyketide sugar unit biosynthesis; Acarbose and validamycin biosynthesis; Glycerophospholipid metabolism; alpha-Linolenic acid metabolism; Glyoxylate and dicarboxylate metabolism; Butanoate metabolism; Riboflavin metabolism; Pantothenate and CoA biosynthesis; Porphyrin metabolism; Terpenoid backbone biosynthesis; Carotenoid biosynthesis; Biosynthesis of various plant secondary metabolites
